De Novo Triacylglycerol Biosynthesis TG(i-20:0/12:0/i-16:0) (SMP0107317, PW108358)

Organism: Rattus norvegicus
Category: Metabolic

Reactions and transport:
1. NADH + Dihydroxyacetone phosphate + Hydrogen Ion => NAD + Glycerol 3-phosphate; enzyme: Glycerol-3-phosphate dehydrogenase [NAD(+)], cytoplasmic (Gpd1l)
2. Isoeicosanoyl-CoA + Glycerol 3-phosphate => Coenzyme A + LPA(i-20:0/0:0); enzyme: Glycerol-3-phosphate acyltransferase 2, mitochondrial (Gpat2)
3. Transport: LPA(i-20:0/0:0) [Mitochondrial Outer Membrane] => LPA(i-20:0/0:0) [Endoplasmic Reticulum Membrane]
4. LPA(i-20:0/0:0) + Lauroyl-CoA => Coenzyme A + PA(i-20:0/12:0); enzyme: 1-acylglycerol-3-phosphate O-acyltransferase 1
5. Water + PA(i-20:0/12:0) => DG(i-20:0/12:0/0:0) + Phosphate; enzyme: Lipin 2
6. Isohexadecanoyl-CoA + DG(i-20:0/12:0/0:0) => Coenzyme A + TG(i-20:0/12:0/i-16:0); enzyme: Diacylglycerol O-acyltransferase (Dgat1)

Linked pathways:
Glycolysis via Dihydroxyacetone phosphate

Proteins:
Glycerol-3-phosphate dehydrogenase [NAD(+)] (Gpd1l, D3ZAP9); Glycerol-3-phosphate acyltransferase 2, mitochondrial (Gpat2, D3ZI76); 1-acylglycerol-3-phosphate O-acyltransferase 1; Lipin 2; Diacylglycerol O-acyltransferase 1 (Dgat1, Q9ERM3)

Metabolites:
Coenzyme A; DG(i-20:0/12:0/0:0); Dihydroxyacetone phosphate; Glycerol 3-phosphate; Hydrogen Ion; Isoeicosanoyl-CoA; Isohexadecanoyl-CoA; LPA(i-20:0/0:0); Lauroyl-CoA; NAD; NADH; PA(i-20:0/12:0); Phosphate; TG(i-20:0/12:0/i-16:0); Water

Description:
A triglyceride (TG, triacylglycerol, TAG, or triacylglyceride) is an ester derived from glycerol and three fatty acids. Triglycerides are the main constituents of body fat in humans and other animals, as well as vegetable fat. They are also present in the blood to enable the bidirectional transference of adipose fat and blood glucose from the liver, and are a major component of human skin oils (Wikipedia). De novo biosynthesis of triglycerides is also known as the phosphatidic acid pathway, and it is mainly associated with the liver and adipose tissue. All membrane-localized enzymes are coloured dark green in the image. First, dihydroxyacetone phosphate (or glycerone phosphate) from glycolysis is used by the cytosolic enzyme glycerol-3-phosphate dehydrogenase [NAD(+)] to synthesize sn-glycerol 3-phosphate. Second, the mitochondrial outer membrane enzyme glycerol-3-phosphate acyltransferase esterifies an acyl-group to the sn-1 position of sn-glycerol 3-phosphate to form 1-acyl-sn-glycerol 3-phosphate (lysophosphatidic acid or LPA). The next three steps are localized to the endoplasmic reticulum membrane. The enzyme 1-acyl-sn-glycerol-3-phosphate acyltransferase converts LPA into phosphatidic acid (1,2-diacyl-sn-glycerol 3-phosphate) by esterifying an acyl-group to the sn-2 position of the glycerol backbone. Next, magnesium-dependent phosphatidate phosphatase catalyzes the conversion of phosphatidic acid into diacylglycerol. Last, the enzyme diacylglycerol O-acyltransferase synthesizes triacylglycerol from diacylglycerol and a fatty acyl-CoA.